Xenobiotics metabolism in Escherichia coli EC1866
Subsystem of AGORA2 Escherichia coli EC1866, a genome-scale metabolic model of Escherichia coli EC1866, version 2.01. It holds 37 reactions and 41 genes.

1. 2-Aryl-2-methylmalonate carboxy-lyase
   2-Aryl-2-methylmalonate + H+ <-> 2-Arylpropionate + CO2  (cytosol)
   Genes: ECEC1866_RS11455 or WP_001283490.1

2. alcophosphamide:NAD+ oxidoreductase
   Aldophosphamide + H+ + NADH <-> Alcophosphamide + NAD+  (cytosol)
   Genes: WP_000737331.1 or ECEC1866_RS17215 or ECEC1866_RS05405 or ECEC1866_RS18505 or ECEC1866_RS01975 or ECEC1866_RS24510

3. 2-carboxybenzaldehyde dehydrogenase
   H2O + NAD+ + o-Formylbenzoic acid <-> 2 H+ + NADH + Phthalate  (cytosol)
   Genes: WP_000799956.1 or ECEC1866_RS06345

4. Cyclohexylamine:oxygen oxidoreductase (deaminating)
   Cyclohexylamine + H2O + O2 -> Cyclohexanone + Hydrogen peroxide + Ammonium  (cytosol)
   Genes: ECEC1866_RS10320 or WP_001094279.1

5. (1-Hydroxycyclohexan-1-yl)acetyl-CoA cyclohexanone-lyase
   (1-Hydroxycyclohexan-1-yl)acetyl-CoA <-> Acetyl-CoA + Cyclohexanone + H+  (cytosol)
   Genes: ECEC1866_RS24375 or WP_001013525.1

6. cyclohexane-1,2-dione acylhydrolase (decyclizing)
   6-Oxohexanoate + H+ <-> Cyclohexan-1,2-dione + H2O  (cytosol)
   Genes: ECEC1866_RS12870

7. cis-2-Chloro-4-carboxymethylenebut-2-en-1,4-olide cis-trans-isomerase
   cis-2-Chlorodienelactone <-> trans-2-Chlorodienelactone  (cytosol)
   Genes: WP_001303591.1 or ECEC1866_RS12875

8. cis-3-Chloro-2-propene-1-ol:NAD+ oxidoreductase
   cis-3-Chloro-2-propene-1-ol + NAD+ <-> cis-3-Chloroallyl aldehyde + H+ + NADH  (cytosol)
   Genes: ECEC1866_RS17215 or WP_000737331.1 or ECEC1866_RS18505 or ECEC1866_RS01975 or ECEC1866_RS24510 or ECEC1866_RS05405

9. Cephalosporin-C acetylhdrolase
   Cephalosporin C + H2O <-> Acetate + Deacetylcephalosporin C + H+  (cytosol)
   Genes: WP_072140340.1

10. Dichloromethane chloride-lyase (chloride-hydrolysing)
   Dichloromethane + H2O <-> 2 Hydrochloric Acid + formaldehyde  (cytosol)
   Genes: ECEC1866_RS04100 or ECEC1866_RS08030 or WP_000281680.1

11. formaldehyde:NAD+ oxidoreductase (mycothiol-formylating)
   formaldehyde + Mycothiol + NAD+ <-> H+ + NADH + S-Formylmycothiol  (cytosol)
   Genes: WP_000799956.1 or ECEC1866_RS06345

12. 5,6-dihydro-5-fluorouracil amidohydrolase
   5,6-Dihydro-5-fluorouracil + H2O <-> alpha-Fluoro-beta-ureidopropionic acid + H+  (cytosol)
   Genes: ECEC1866_RS02295

13. 5-deoxy-5-fluorocytidine aminohydrolase
   5-Deoxy-5-fluorocytidine + H2O + H+ <-> 5-Deoxy-5-fluorouridine + Ammonium  (cytosol)
   Genes: ECEC1866_RS23485

14. N-Formimino-L-aspartate iminohydrolase
   H2O + N-Formimino-L-aspartate <-> N-Formyl-L-aspartate + Ammonium  (cytosol)
   Genes: ECEC1866_RS23550

15. ATP:5-fluorodeoxyuridine 5-phosphotransferase
   5-Fluorodeoxyuridine + ATP <-> 5-Fluorodeoxyuridine monophosphate + ADP  (cytosol)
   Genes: WP_001173673.1

16. ATP:5-fluorouridine 5-phosphotransferase
   5-Fluorouridine + ATP <-> 5-Fluorouridine monophosphate + ADP  (cytosol)
   Genes: WP_000808390.1 or ECEC1866_RS09325

17. 5-fluorouridine monophosphate:diphosphate phospho-alpha-D-ribosyl-transferase
   5-Fluorouracil + H+ + 5-Phospho-alpha-D-ribose 1-diphosphate <-> 5-Fluorouridine monophosphate + Diphosphate  (cytosol)
   Genes: ECEC1866_RS12045 or WP_000334221.1

18. ATP:guanidinoethyyl-methyl-phosphate phosphotransferase
   ATP + Guanidinoethyl methyl phosphate <-> ADP + H+ + N-Phosphoguanidinoethyl methyl phosphate  (cytosol)
   Genes: ECEC1866_RS10690 or WP_000529576.1

19. 3-(hydroxyamino)phenol hydroxymutase
   3-Hydroxyaminophenol <-> Aminohydroquinone  (cytosol)
   Genes: WP_010904532.1

20. 4-Hydroxybenzoylformate carboxy-lyase
   4-Hydroxybenzoylformate + H+ <-> 4-Hydroxybenzaldehyde (iJN746) + CO2  (cytosol)
   Genes: ECEC1866_RS15480

21. Trichloroethanol:NAD+ Oxidoreductase, EC 1.1.1.1
   Chloral Hydrate + H+ + NADH -> Trichloroethanol + H2O + NAD+  (cytosol)
   Genes: WP_000737331.1 or ECEC1866_RS17215 or ECEC1866_RS05405 or ECEC1866_RS24510 or ECEC1866_RS01975 or ECEC1866_RS18505

22. 4-Hydroxymethylsalicylaldehyde: NAD+ Oxidoreductase
   2-Hydroxy-4-hydroxymethyl-benzaldehyde + H2O + NAD+ <-> 4-Hydroxymethylsalicylate + 2 H+ + NADH  (cytosol)
   Genes: ECEC1866_RS06345 or WP_000799956.1

23. 1-Hydroxy-2-naphthaldehyde: NAD+ Oxidoreductase
   1-Hydroxy-2-naphthaldehyde + H2O + NAD+ <-> 1-Hydroxy-2-naphthoate + 2 H+ + NADH  (cytosol)
   Genes: WP_000799956.1 or ECEC1866_RS06345

24. 2-hydroxy-6-oxocyclohexane-1-carbonyl-CoA hydrolase (decyclizing)
   6-Oxo-2-hydroxycyclohexane-1-carboxyl-CoA + H2O <-> 3-Hydroxypimelyl-CoA + H+  (cytosol)
   Genes: ECEC1866_RS24360 or ECEC1866_RS12785

25. 4-hydroxy-5-phenyltetrahydro-1,3-oxazin-2-one:NAD+ oxidoreductase
   4-Hydroxy-5-phenyltetrahydro-1,3-oxazin-2-one + NAD+ <-> 5-Phenyl-1,3-oxazinane-2,4-dione + H+ + NADH  (cytosol)
   Genes: ECEC1866_RS24510 or ECEC1866_RS01975 or ECEC1866_RS18505 or ECEC1866_RS05405 or ECEC1866_RS17215 or WP_000737331.1

26. 3-Isopropylbut-3-enoyl-CoA thioesterase
   3-Isopropylbut-3-enoyl-CoA + H2O <-> 3-Isopropylbut-3-enoic acid + CoA + 2 H+  (cytosol)
   Genes: ECEC1866_RS24360 or ECEC1866_RS12785

27. 2-Ketocyclohexane-1-carboxyl-CoA Hydrolase
   2-Oxocyclohexane-1-carbonyl-CoA + H2O <-> 2 H+ + Pimeloyl-CoA  (cytosol)
   Genes: ECEC1866_RS12785 or ECEC1866_RS24360

28. ATP:5-methyldeoxycytidine-5-phosphate phosphotransferase
   ATP + Deoxy-5-methylcytidylate <-> 5-Methyldeoxycytidine diphosphate + ADP  (cytosol)
   Genes: WP_000224573.1

29. 3-Methylsalicylaldehyde: NAD+ Oxidoreductase
   H2O + 2-Hydroxy-3-methylbenzaldehyde + NAD+ <-> 3-Methylsalicylate + 2 H+ + NADH  (cytosol)
   Genes: WP_000799956.1 or ECEC1866_RS06345

30. 1-Naphthaldehyde: NAD+ Oxidoreductase
   1-Naphthaldehyde + H2O + NAD+ <-> alpha-Naphthoic acid + 2 H+ + NADH  (cytosol)
   Genes: ECEC1866_RS06345 or WP_000799956.1

31. 2-Naphthaldehyde: NAD+ Oxidoreductase
   2-Naphthaldehyde + H2O + NAD+ <-> beta-Naphthoic acid + 2 H+ + NADH  (cytosol)
   Genes: ECEC1866_RS06345 or WP_000799956.1

32. Penicillin hydrolase
   H2O + Penicillin <-> H+ + Penicilloic acid  (cytosol)
   Genes: ECEC1866_RS02295

33. Penicillin G Hydrolase
   H2O + Penicillin G -> Benzylpenicilloic acid + H+  (cytosol)
   Genes: ECEC1866_RS02295

34. 2-phenyl-1,3-propanediol monocarbamate:NAD+ oxidoreductase
   2-Phenyl-1,3-propanediol monocarbamate + NAD+ <-> 3-Carbamoyl-2-phenylpropionaldehyde + H+ + NADH  (cytosol)
   Genes: ECEC1866_RS01975 or ECEC1866_RS18505 or ECEC1866_RS24510 or ECEC1866_RS05405 or ECEC1866_RS17215 or WP_000737331.1

35. trans-3-Chloro-2-propene-1-ol:NAD+ oxidoreductase
   NAD+ + trans-3-Chloro-2-propene-1-ol <-> H+ + NADH + trans-3-Chloroallyl aldehyde  (cytosol)
   Genes: WP_000737331.1 or ECEC1866_RS17215 or ECEC1866_RS05405 or ECEC1866_RS18505 or ECEC1866_RS01975 or ECEC1866_RS24510

36. 6-thioinosine 5-monophosphate:NAD+ oxidoreductase
   6-Thioinosine 5-monophosphate + H2O + NAD+ <-> 6-Thioxanthine 5-monophosphate + H+ + NADH  (cytosol)
   Genes: WP_001299507.1

37. ATP:viomycin O-phosphotransferase
   ATP + Viomycin <-> ADP + H+ + O-Phosphoviomycin  (cytosol)
   Genes: ECEC1866_RS02925 or WP_000024297.1 or WP_000002907.1 or ECEC1866_RS20335

Genes: ECEC1866_RS11455, WP_001283490.1, WP_000737331.1, ECEC1866_RS17215, ECEC1866_RS05405, ECEC1866_RS18505, ECEC1866_RS01975, ECEC1866_RS24510, WP_000799956.1, ECEC1866_RS06345, ECEC1866_RS10320, WP_001094279.1, ECEC1866_RS12870, WP_001303591.1, ECEC1866_RS12875, WP_072140340.1, ECEC1866_RS04100, ECEC1866_RS08030, WP_000281680.1, ECEC1866_RS02295, ECEC1866_RS23485, ECEC1866_RS23550, WP_001173673.1, WP_000808390.1, ECEC1866_RS09325, ECEC1866_RS12045, WP_000334221.1, ECEC1866_RS10690, WP_000529576.1, WP_010904532.1, ECEC1866_RS15480, ECEC1866_RS24375, WP_001013525.1, ECEC1866_RS24360, ECEC1866_RS12785, WP_000224573.1, WP_001299507.1, ECEC1866_RS02925, WP_000024297.1, WP_000002907.1, ECEC1866_RS20335